One subsystem of filtered-Reactions.tbl (DriesClose/Validation-PaRMMoSaHN), a genome-scale metabolic model of an organism or community that the file does not name: 16 reactions and 10 genes.

reaction | equation | compartment | EC | gene rule | PMID
ATP:acetate phosphotransferase | ATP + Acetate <=> ADP + Acetylphosphate | cytosol | 2.7.2.1 | KMAKEL_00475 | -
acetyl-CoA:phosphate acetyltransferase | Phosphate + Acetyl-CoA <=> CoA + Acetylphosphate | cytosol | 2.3.1.8 | KMAKEL_00480 | -
(S)-Lactate:NAD+ oxidoreductase | NAD + L-Lactate <=> Pyruvate + H+ + NADH | cytosol | 1.1.1.27 | KMAKEL_20560 | -
Acetyl-CoA:formate C-acetyltransferase | Pyruvate + CoA => Acetyl-CoA + Formate | cytosol | 2.3.1.54 | KMAKEL_19000 | -
(S)-methylmalonyl-CoA carboxy-lyase (propanoyl-CoA-forming) | H+ + D-methylmalonyl-CoA => CO2 + Propionyl-CoA | cytosol | 7.2.4.3, 4.1.1.41 | KMAKEL_21530 and KMAKEL_21545 | -
(S)-malate hydro-lyase (fumarate-forming) | L-Malate <=> H2O + Fumarate | cytosol | 4.2.1.2 | KMAKEL_05965 | -
fumarate reductase | Fumarate + Menaquinol 8 => Succinate + Menaquinone 8 | cytosol | 1.3.5.4 | KMAKEL_16890 | -
fumarate reductase complex (i.e. FRD, involved in anaerobic respiration, repressed in aerobic respiration) | Succinate + Ubiquinone-8 => Fumarate + Ubiquinol-8 | cytosol | 1.3.5.1 | KMAKEL_16890 | -
fumarate reductase | Fumarate + 2-Demethylmenaquinol 8 => Succinate + 2-Demethylmenaquinone 8 | cytosol | 1.3.5.4 | KMAKEL_16890 | -
Succinic dehydrogenase | Succinate + Ubiquinone-6 => Fumarate + Ubiquinol-6 | cytosol | 1.3.5.1 | KMAKEL_16890 | -
succinate dehydrogenase (menaquinol 7:0 proton) | Fumarate [cytosol] + mql7 [extracellular space] <=> Succinate [cytosol] + Menaquinone 7 [extracellular space] | several | 1.3.5.4 | KMAKEL_16890 | -
succinate dehydrogenase (methylmenaquinol 7: 0proton) | Fumarate [cytosol] + methymenaquinol 7 [extracellular space] => Succinate [cytosol] + methylmenaquinone 7 [extracellular space] | several | 1.3.5.4 | KMAKEL_16890 | -
3-Mercaptolactate:NAD+ oxidoreductase | NAD + 3-Mercaptolactate <=> H+ + NADH + Mercaptopyruvate | cytosol | 1.1.1.27 | KMAKEL_20560 | -
propanoyl-CoA:formate C-propanoyltransferase | CoA + 2-Oxobutyrate => Formate + Propionyl-CoA | cytosol | 2.3.1.54 | KMAKEL_19000 | -
methylmalonyl-CoA carboxy-lyase | H+ + L-methylmalonyl-CoA => CO2 + Propionyl-CoA | cytosol | 7.2.4.3, 4.1.1.41 | (KMAKEL_15480 or KMAKEL_19555 or KMAKEL_21545) and KMAKEL_21530 | -
S-methylmalonyl-CoA decarboxylase (sodium-transporting) | D-methylmalonyl-CoA [cytosol] + H+ [extracellular space] + Na+ [cytosol] => CO2 [cytosol] + Propionyl-CoA [cytosol] + Na+ [extracellular space] | several | 7.2.4.3, 4.1.1.41 | KMAKEL_21530 and KMAKEL_21545 | -

Subsystem: (S)-lactate fermentation to propanoate, acetate and hydrogen